Cardiolipin Biosynthesis CL(13:0/i-22:0/i-22:0/i-22:0) (SMP0198758)

Organism: Homo sapiens
Category: Metabolite Pathway / Metabolic

Description:
Cardiolipin (CL) is an important component of the inner mitochondrial membrane where it constitutes about 20% of the total lipid composition. It is essential for the optimal function of numerous enzymes that are involved in mitochondrial energy metabolism (Wikipedia). Cardiolipin biosynthesis occurs mainly in the mitochondria, but there also exists an alternative synthesis route for CDP-diacylglycerol that takes place in the endoplasmic reticulum. This second route may supplement this pathway. All membrane-localized enzymes are coloured dark green in the image. First, dihydroxyacetone phosphate (or glycerone phosphate) from glycolysis is used by the cytosolic enzyme glycerol-3-phosphate dehydrogenase [NAD(+)] to synthesize sn-glycerol 3-phosphate. Second, the mitochondrial outer membrane enzyme glycerol-3-phosphate acyltransferase esterifies an acyl-group to the sn-1 position of sn-glycerol 3-phosphate to form 1-acyl-sn-glycerol 3-phosphate (lysophosphatidic acid or LPA). Third, the enzyme 1-acyl-sn-glycerol-3-phosphate acyltransferase converts LPA into phosphatidic acid (PA or 1,2-diacyl-sn-glycerol 3-phosphate) by esterifying an acyl-group to the sn-2 position of the glycerol backbone. PA is then transferred to the inner mitochondrial membrane to continue cardiolipin synthesis. Fourth, magnesium-dependent phosphatidate cytidylyltransferase catalyzes the conversion of PA into CDP-diacylglycerol. Fifth, CDP-diacylglycerol--glycerol-3-phosphate 3-phosphatidyltransferase synthesizes phosphatidylglycerophosphate (PGP). Sixth, phosphatidylglycerophosphatase and protein-tyrosine phosphatase dephosphorylates PGP to form phosphatidylglycerol (PG). Last, cardiolipin synthase catalyzes the synthesis of cardiolipin by transferring a phosphatidyl group from a second CDP-diacylglycerol to PG. It requires a divalent metal cation cofactor.

Reactions among these elements:
1. Dihydroxyacetone phosphate + NADH => Glycerol 3-phosphate + NAD; catalysed by Glycerol-3-phosphate dehydrogenase [NAD(+)], cytoplasmic (GPD1)

Proteins:
Glycerol-3-phosphate dehydrogenase [NAD(+)], cytoplasmic (GPD1, P21695); 1-Acyl-sn-glycerol-3-phosphate acyltransferase epsilon (AGPAT5, Q9NUQ2); Phosphatidate cytidylyltransferase 2 (CDS2, O95674); CDP-diacylglycerol--glycerol-3-phosphate 3-phosphatidyltransferase, mitochondrial (PGS1, Q32NB8); Phosphatidylglycerophosphatase and protein-tyrosine phosphatase 1 (PTPMT1, Q8WUK0); Cardiolipin synthase (CRLS1, Q9UJA2); Glycerol-3-phosphate acyltransferase

Genes in the diagram:
GPAM

Metabolites:
CDP-DG(i-22:0/i-22:0); Coenzyme A; Cytidine monophosphate; Cytidine triphosphate; Dihydroxyacetone phosphate; Glycerol 3-phosphate; Hydrogen Ion; Isodocosanoyl-CoA; NAD; NADH; PG(16:0/16:0); Phosphate; Pyrophosphate; Tridecanoyl-CoA; Water

References:
PMID 16678169, PMID 21173190, PMID 22409430, PMID 16460752, PMID 24549054, PMID 7772607, PMID 14702039, PMID 17974005